Metabolic pathways - Pseudoxanthomonas suwonensis 11-1 (part 6 of 7)
KEGG pathway psu01100
Organism: Pseudoxanthomonas suwonensis 11-1 (Prokaryotes > Bacteria > other Gammaproteobacteria > Pseudoxanthomonas)
Genes are placed on KEGG's reference pathway by orthology. The organism may not use every step.

[Further reactions]
- P1,P4-Bis(5'-adenosyl)tetraphosphate <=> ADP. P1,P4-Bis(5'-adenosyl)tetraphosphate + H2O <=> 2 ADP (R00125, EC 3.6.1.41). Catalysed by bis(5'-nucleosyl)-tetraphosphatase (symmetrical): Psesu_0550.
- AMP <=> Adenine. AMP + H2O <=> Adenine + D-Ribose 5-phosphate (R00182, EC 3.2.2.4). Catalysed by pyrimidine/purine-5'-nucleotide nucleosidase: Psesu_0846.
- AMP <=> Adenosine. ATP + Adenosine <=> ADP + AMP (R00185, EC 2.7.1.20). Catalysed by adenosine kinase: Psesu_0272.
- Adenosine <=> Adenine. Adenosine + Orthophosphate <=> Adenine + alpha-D-Ribose 1-phosphate (R01561, EC 2.4.2.1). Catalysed by purine-nucleoside/S-methyl-5'-thioadenosine phosphorylase / adenosine deaminase: Psesu_0560.
- AMP <=> Adenine. AMP + Diphosphate <=> Adenine + 5-Phospho-alpha-D-ribose 1-diphosphate (R00190, EC 2.4.2.7). Catalysed by adenine phosphoribosyltransferase: Psesu_1446.
- ATP <=> AMP. ATP + H2O <=> AMP + Diphosphate (R00087, EC 3.6.1.9). Catalysed by nucleoside triphosphate diphosphatase: Psesu_0729.
- ATP <=> 3',5'-Cyclic AMP. ATP <=> 3',5'-Cyclic AMP + Diphosphate (R00089, EC 4.6.1.1). Catalysed by adenylate cyclase: Psesu_1336.
- dATP <=> dADP. dATP + Pyruvate <=> dADP + Phosphoenolpyruvate (R01138, EC 2.7.1.40). Catalysed by pyruvate kinase: Psesu_2403.
- dADP <=> dAMP. ATP + dAMP <=> ADP + dADP (R01547, EC 2.7.4.3). Catalysed by adenylate kinase: Psesu_2635.
- dAMP <=> Deoxyadenosine. dAMP + H2O <=> Deoxyadenosine + Orthophosphate (R02088, EC 3.1.3.5). Catalysed by 5'-nucleotidase: Psesu_1459; 5'/3'-nucleotidase: Psesu_0792.
- L-Methionine <=> L-Methionine S-oxide. L-Methionine + Thioredoxin disulfide + H2O <=> L-Methionine S-oxide + Thioredoxin (R02025, EC 1.8.4.14). Catalysed by L-methionine (R)-S-oxide reductase: Psesu_2474.
- Cob(I)yrinate a,c diamide <=> Adenosyl cobyrinate a,c diamide. Cob(I)yrinate a,c diamide + ATP <=> Adenosyl cobyrinate a,c diamide + Triphosphate (R05220, EC 2.5.1.17). Catalysed by cob(I)alamin adenosyltransferase: Psesu_0598.
- 1-(5'-Phosphoribosyl)-5-amino-4-imidazolecarboxamide <=> 5-Amino-4-imidazolecarboxyamide. 1-(5'-Phosphoribosyl)-5-amino-4-imidazolecarboxamide + Diphosphate <=> 5-Amino-4-imidazolecarboxyamide + 5-Phospho-alpha-D-ribose 1-diphosphate (R04378, EC 2.4.2.7). Catalysed by adenine phosphoribosyltransferase: Psesu_1446.
- IMP <=> Hypoxanthine. IMP + Diphosphate <=> Hypoxanthine + 5-Phospho-alpha-D-ribose 1-diphosphate (R01132, EC 2.4.2.8). Catalysed by hypoxanthine phosphoribosyltransferase: Psesu_1334.
- Dimethylallyl diphosphate <=> tRNA containing 6-isopentenyladenosine. Dimethylallyl diphosphate + tRNA adenine <=> Diphosphate + tRNA containing 6-isopentenyladenosine (R01122, EC 2.5.1.75). Catalysed by tRNA dimethylallyltransferase: Psesu_0803.
- 3-Methyl-2-oxobutanoic acid <=> L-Valine. L-Valine + Pyruvate <=> 3-Methyl-2-oxobutanoic acid + L-Alanine (R01215, EC 2.6.1.66). Catalysed by alanine-synthesizing transaminase: Psesu_2733.
- 3-Methyl-2-oxobutanoic acid <=> L-Valine. L-Valine + H2O + NAD+ <=> 3-Methyl-2-oxobutanoic acid + Ammonia + NADH + H+ (R01434, EC 1.4.1.9). Catalysed by leucine dehydrogenase: Psesu_1633.
- 3-Methyl-2-oxobutanoic acid <=> [Dihydrolipoyllysine-residue (2-methylpropanoyl)transferase] S-(2-methylpropanoyl)dihydrolipoyllysine. 3-Methyl-2-oxobutanoic acid + Enzyme N6-(lipoyl)lysine <=> [Dihydrolipoyllysine-residue (2-methylpropanoyl)transferase] S-(2-methylpropanoyl)dihydrolipoyllysine + CO2 (R01701, EC 1.2.4.4). Catalysed by 2-oxoisovalerate dehydrogenase E1 component subunit alpha: Psesu_2521; 2-oxoisovalerate dehydrogenase E1 component subunit beta: Psesu_2522; 2-oxoisovalerate dehydrogenase E1 component: Psesu_1742.
- 2-Oxobutanoate <=> 2-(alpha-Hydroxypropyl)thiamine diphosphate. 2-Oxobutanoate + Thiamin diphosphate <=> 2-(alpha-Hydroxypropyl)thiamine diphosphate + CO2 (R10996, EC 1.2.4.4). Catalysed by 2-oxoisovalerate dehydrogenase E1 component subunit alpha: Psesu_2521; 2-oxoisovalerate dehydrogenase E1 component subunit beta: Psesu_2522; 2-oxoisovalerate dehydrogenase E1 component: Psesu_1742.
- 2-(alpha-Hydroxypropyl)thiamine diphosphate <=> Enzyme N6-(S-propyldihydrolipoyl)lysine. 2-(alpha-Hydroxypropyl)thiamine diphosphate + Enzyme N6-(lipoyl)lysine <=> Enzyme N6-(S-propyldihydrolipoyl)lysine + Thiamin diphosphate (R10997, EC 1.2.4.4). Catalysed by 2-oxoisovalerate dehydrogenase E1 component subunit alpha: Psesu_2521; 2-oxoisovalerate dehydrogenase E1 component subunit beta: Psesu_2522; 2-oxoisovalerate dehydrogenase E1 component: Psesu_1742.
- (S)-3-Methyl-2-oxopentanoic acid <=> L-Isoleucine. L-Isoleucine + NAD+ + H2O <=> (S)-3-Methyl-2-oxopentanoic acid + Ammonia + NADH + H+ (R02196, EC 1.4.1.9). Catalysed by leucine dehydrogenase: Psesu_1633.
- (S)-3-Methyl-2-oxopentanoic acid <=> [Dihydrolipoyllysine-residue (2-methylpropanoyl)transferase] S-(2-methylbutanoyl)dihydrolipoyllysine. (S)-3-Methyl-2-oxopentanoic acid + Enzyme N6-(lipoyl)lysine <=> [Dihydrolipoyllysine-residue (2-methylpropanoyl)transferase] S-(2-methylbutanoyl)dihydrolipoyllysine + CO2 (R04225, EC 1.2.4.4). Catalysed by 2-oxoisovalerate dehydrogenase E1 component subunit alpha: Psesu_2521; 2-oxoisovalerate dehydrogenase E1 component subunit beta: Psesu_2522; 2-oxoisovalerate dehydrogenase E1 component: Psesu_1742.
- (S)-2-Methylbutanoyl-CoA <=> [Dihydrolipoyllysine-residue (2-methylpropanoyl)transferase] S-(2-methylbutanoyl)dihydrolipoyllysine. (S)-2-Methylbutanoyl-CoA + Enzyme N6-(dihydrolipoyl)lysine <=> CoA + [Dihydrolipoyllysine-residue (2-methylpropanoyl)transferase] S-(2-methylbutanoyl)dihydrolipoyllysine (R03174, EC 2.3.1.168). Catalysed by 2-oxoisovalerate dehydrogenase E2 component (dihydrolipoyl transacylase): Psesu_2523.
- alpha-D-Glucose <=> D-Fructose (R00878, EC 5.3.1.5). Catalysed by xylose isomerase: Psesu_2930.
- D-Fructose <=> D-Fructose 6-phosphate. ATP + D-Fructose <=> ADP + D-Fructose 6-phosphate (R00760, EC 2.7.1.4). Catalysed by fructokinase: Psesu_2987.
- D-Fructose 1-phosphate <=> Glycerone phosphate. D-Fructose 1-phosphate <=> Glycerone phosphate + D-Glyceraldehyde (R02568, EC 4.1.2.13). Catalysed by fructose-bisphosphate aldolase, class I: Psesu_0062, Psesu_2402.
- D-Mannose <=> D-Mannose 6-phosphate. Protein N(pi)-phospho-L-histidine + D-Mannose <=> Protein histidine + D-Mannose 6-phosphate (R02630, EC 2.7.1.191). Catalysed by mannose PTS system EIIA component: Psesu_1061.
- alpha-D-Glucose <=> beta-D-Glucose (R01602, EC 5.1.3.3). Catalysed by aldose 1-epimerase: Psesu_0879, Psesu_2905.
- beta-D-Glucose <=> beta-D-Glucose 6-phosphate. ATP + beta-D-Glucose <=> ADP + beta-D-Glucose 6-phosphate (R01600, EC 2.7.1.2). Catalysed by glucokinase: Psesu_0207, Psesu_1291.
- CTP <=> CMP. CTP + H2O <=> CMP + Diphosphate (R00515, EC 3.6.1.9, 3.6.1.-). Catalysed by nucleoside triphosphate diphosphatase: Psesu_0729; nucleoside triphosphate pyrophosphatase: Psesu_2228.
- CMP <=> Cytosine. CMP + H2O <=> Cytosine + D-Ribose 5-phosphate (R00510, EC 3.2.2.10). Catalysed by pyrimidine/purine-5'-nucleotide nucleosidase: Psesu_0846.
- CMP <=> Cytidine. CMP + H2O <=> Cytidine + Orthophosphate (R00511, EC 3.1.3.5). Catalysed by 5'-nucleotidase: Psesu_1459; 5'/3'-nucleotidase: Psesu_0792.
- Uracil <=> Cytosine. Cytosine + H2O <=> Uracil + Ammonia (R00974, EC 3.5.4.1). Catalysed by cytosine/creatinine deaminase: Psesu_0267.
- CDP <=> CMP. ATP + CMP <=> ADP + CDP (R00512, EC 2.7.4.25). Catalysed by CMP/dCMP kinase: Psesu_1383.
- dCTP <=> dUTP. dCTP + H2O <=> dUTP + Ammonia (R02325, EC 3.5.4.13). Catalysed by dCTP deaminase: Psesu_1963.
- dUDP <=> dUMP. ATP + dUMP <=> ADP + dUDP (R02098, EC 2.7.4.9). Catalysed by dTMP kinase: Psesu_1998.
- L-Serine <=> Dehydroalanine. L-Serine <=> Dehydroalanine + H2O (R00590, EC 4.3.1.17). Catalysed by L-serine dehydratase: Psesu_0761.
- L-Serine <=> L-Cysteine. L-Serine + Hydrogen sulfide <=> L-Cysteine + H2O (R00891, EC 4.2.1.22). Catalysed by cystathionine beta-synthase: Psesu_2463.
- L-Serine <=> 5,10-Methylenetetrahydromethanopterin. L-Serine + 5,6,7,8-Tetrahydromethanopterin <=> 5,10-Methylenetetrahydromethanopterin + Glycine + H2O (R09099, EC 2.1.2.1). Catalysed by glycine hydroxymethyltransferase: Psesu_0616.
- N-Acetyl-D-glucosamine <=> N-Acetyl-alpha-D-glucosamine 1-phosphate. N-Acetyl-D-glucosamine + ATP <=> N-Acetyl-alpha-D-glucosamine 1-phosphate + ADP (R08968, EC 2.7.1.162, 2.7.1.-). Catalysed by N-acetylmuramate 1-kinase: Psesu_1084.
- Chitobiose <=> N-Acetyl-D-glucosamine. Chitobiose + H2O <=> 2 N-Acetyl-D-glucosamine (R00022, EC 3.2.1.52). Catalysed by beta-N-acetylhexosaminidase: Psesu_1335; hexosaminidase: Psesu_0205.
- Uroporphyrinogen I <=> Coproporphyrinogen I. Uroporphyrinogen I <=> Coproporphyrinogen I + 4 CO2 (R04972, EC 4.1.1.37). Catalysed by uroporphyrinogen decarboxylase: Psesu_0768.
- Heme <=> Heme O. Heme + H2O + trans,trans-Farnesyl diphosphate <=> Heme O + Diphosphate (R07411, EC 2.5.1.141). Catalysed by heme o synthase: Psesu_0183.
- Heme O <=> Heme A. Heme O + H2O + 2 Acceptor <=> Heme A + 2 Reduced acceptor (R07412, EC 1.17.99.9). Catalysed by heme a synthase: Psesu_0182.
- L-Proline <=> Hydroxyproline. L-Proline + 2-Oxoglutarate + Oxygen <=> Hydroxyproline + Succinate + CO2 (R01252, EC 1.14.11.2). Catalysed by prolyl 4-hydroxylase: Psesu_0952.
- Hydroxyproline <=> L-1-Pyrroline-3-hydroxy-5-carboxylate. Hydroxyproline + NAD+ <=> L-1-Pyrroline-3-hydroxy-5-carboxylate + NADH + H+ (R03291, EC 1.5.1.2). Catalysed by pyrroline-5-carboxylate reductase: Psesu_2065.
- Hydroxyproline <=> L-1-Pyrroline-3-hydroxy-5-carboxylate. Hydroxyproline + NADP+ <=> L-1-Pyrroline-3-hydroxy-5-carboxylate + NADPH + H+ (R03293, EC 1.5.1.2). Catalysed by pyrroline-5-carboxylate reductase: Psesu_2065.
- alpha-D-Ribose 1-phosphate <=> D-Ribose 5-phosphate (R01057, EC 5.4.2.2). Catalysed by phosphomannomutase / phosphoglucomutase: Psesu_0157, Psesu_2445.
- UMP <=> UTP. UTP + H2O <=> UMP + Diphosphate (R00662, EC 3.6.1.9, 3.6.1.-). Catalysed by nucleoside triphosphate diphosphatase: Psesu_0729; nucleoside triphosphate pyrophosphatase: Psesu_2228.
- UMP <=> Uridine. UMP + H2O <=> Uridine + Orthophosphate (R00963, EC 3.1.3.5). Catalysed by 5'-nucleotidase: Psesu_1459; 5'/3'-nucleotidase: Psesu_0792.
- UMP <=> Uracil. UMP + Diphosphate <=> Uracil + 5-Phospho-alpha-D-ribose 1-diphosphate (R00966, EC 2.4.2.9). Catalysed by uracil phosphoribosyltransferase: Psesu_1199.
- UMP <=> Uracil. UMP + H2O <=> Uracil + D-Ribose 5-phosphate (R12955, EC 3.2.2.10). Catalysed by pyrimidine/purine-5'-nucleotide nucleosidase: Psesu_0846.
- Riboflavin <=> FMN. FMN + H2O <=> Riboflavin + Orthophosphate (R00548, EC 3.1.3.102, 3.1.3.2). Catalysed by acid phosphatase (class A): Psesu_0046; FMN hydrolase / 5-amino-6-(5-phospho-D-ribitylamino)uracil phosphatase: Psesu_2623.
- Thiamin diphosphate <=> Thiamin monophosphate. Thiamin diphosphate + H2O <=> Thiamin monophosphate + Orthophosphate (R00615, EC 3.6.1.-). Catalysed by ribosome biogenesis GTPase / thiamine phosphate phosphatase: Psesu_2732.
- Thiamin diphosphate <=> Thiamin triphosphate. Thiamin diphosphate + ADP <=> Thiamin triphosphate + AMP (R11319, EC 2.7.4.3). Catalysed by adenylate kinase: Psesu_2635.
- Inositol 1-phosphate <=> myo-Inositol. Inositol 1-phosphate + H2O <=> myo-Inositol + Orthophosphate (R01185, EC 3.1.3.25). Catalysed by myo-inositol-1(or 4)-monophosphatase: Psesu_1867.
- Triacylated phosphatidyl-myo-inositol monomannoside <=> Triacylated phosphatidyl-myo-inositol dimannoside. GDP-D-mannose + Triacylated phosphatidyl-myo-inositol monomannoside <=> GDP + Triacylated phosphatidyl-myo-inositol dimannoside (R12041, EC 2.4.1.346). Catalysed by phosphatidyl-myo-inositol dimannoside synthase: Psesu_0664.
- Phosphatidyl-myo-inositol monomannoside <=> Phosphatidyl-myo-inositol dimannoside. GDP-D-mannose + Phosphatidyl-myo-inositol monomannoside <=> GDP + Phosphatidyl-myo-inositol dimannoside (R12040, EC 2.4.1.346). Catalysed by phosphatidyl-myo-inositol dimannoside synthase: Psesu_0664.
- Menaquinone <=> Menaquinol. Menaquinone + H+ + NADH <=> Menaquinol + NAD+ (R02964, EC 1.6.5.2). Catalysed by NAD(P)H dehydrogenase (quinone): Psesu_2363.
- 2-Polyprenyl-6-methoxyphenol <=> 2-Polyprenyl-6-methoxy-1,4-benzoquinone. 2-Polyprenyl-6-methoxyphenol + Oxygen <=> 2-Polyprenyl-6-methoxy-1,4-benzoquinone + H2O (R08773, EC 1.14.13.-). Catalysed by 2-octaprenyl-6-methoxyphenol hydroxylase: Psesu_0600.
- 2-Polyprenyl-6-methoxy-1,4-benzoquinone <=> 2-Polyprenyl-3-methyl-6-methoxy-1,4-benzoquinone. 2-Polyprenyl-6-methoxy-1,4-benzoquinone + S-Adenosyl-L-methionine <=> 2-Polyprenyl-3-methyl-6-methoxy-1,4-benzoquinone + S-Adenosyl-L-homocysteine (R08774). Catalysed by demethylmenaquinone methyltransferase / 2-methoxy-6-polyprenyl-1,4-benzoquinol methylase: Psesu_0268.
- 2-Polyprenyl-3-methyl-6-methoxy-1,4-benzoquinone <=> 2-Polyprenyl-3-methyl-5-hydroxy-6-methoxy-1,4-benzoquinone. 2-Polyprenyl-3-methyl-6-methoxy-1,4-benzoquinone + Reduced acceptor + Oxygen <=> 2-Polyprenyl-3-methyl-5-hydroxy-6-methoxy-1,4-benzoquinone + Acceptor + H2O (R08775, EC 1.14.13.-). Catalysed by 3-demethoxyubiquinol 3-hydroxylase: Psesu_0601; 3-demethoxyubiquinol 3-hydroxylase: Psesu_0330.
- Links Ubiquinol and Ubiquinone. 2 Ubiquinol + Oxygen + 8 H+ <=> 2 Ubiquinone + 2 H2O + 8 H+ (R11335, EC 7.1.1.3). Catalysed by cytochrome o ubiquinol oxidase subunit II: Psesu_1308; cytochrome o ubiquinol oxidase subunit I: Psesu_1307.
- meso-2,6-Diaminoheptanedioate <=> UDP-N-acetylmuramoyl-L-alanyl-gamma-D-glutamyl-meso-2,6-diaminopimelate. ATP + UDP-N-acetylmuramoyl-L-alanyl-D-glutamate + meso-2,6-Diaminoheptanedioate <=> ADP + Orthophosphate + UDP-N-acetylmuramoyl-L-alanyl-gamma-D-glutamyl-meso-2,6-diaminopimelate (R02788, EC 6.3.2.13). Catalysed by UDP-N-acetylmuramoyl-L-alanyl-D-glutamate--2,6-diaminopimelate ligase: Psesu_0635.
- UDP-N-acetylmuramoyl-L-alanyl-gamma-D-glutamyl-meso-2,6-diaminopimelate <=> UDP-N-acetylmuramoyl-L-alanyl-D-glutamyl-6-carboxy-L-lysyl-D-alanyl-D-alanine. ATP + UDP-N-acetylmuramoyl-L-alanyl-gamma-D-glutamyl-meso-2,6-diaminopimelate + D-Alanyl-D-alanine <=> ADP + Orthophosphate + UDP-N-acetylmuramoyl-L-alanyl-D-glutamyl-6-carboxy-L-lysyl-D-alanyl-D-alanine (R04617, EC 6.3.2.10). Catalysed by UDP-N-acetylmuramoyl-tripeptide--D-alanyl-D-alanine ligase: Psesu_0636.
- UDP-N-acetylmuramoyl-L-alanyl-D-glutamyl-6-carboxy-L-lysyl-D-alanyl-D-alanine <=> Undecaprenyl-diphospho-N-acetylmuramoyl-L-alanyl-D-glutamyl-meso-2,6-diaminopimeloyl-D-alanyl-D-alanine. UDP-N-acetylmuramoyl-L-alanyl-D-glutamyl-6-carboxy-L-lysyl-D-alanyl-D-alanine + di-trans,poly-cis-Undecaprenyl phosphate <=> UMP + Undecaprenyl-diphospho-N-acetylmuramoyl-L-alanyl-D-glutamyl-meso-2,6-diaminopimeloyl-D-alanyl-D-alanine (R05630, EC 2.7.8.13). Catalysed by phospho-N-acetylmuramoyl-pentapeptide-transferase: Psesu_0637.
- Undecaprenyl-diphospho-N-acetylmuramoyl-L-alanyl-D-glutamyl-meso-2,6-diaminopimeloyl-D-alanyl-D-alanine <=> Undecaprenyl-diphospho-N-acetylmuramoyl-(N-acetylglucosamine)-L-alanyl-D-glutamyl-meso-2,6-diaminopimeloyl-D-alanyl-D-alanine. Undecaprenyl-diphospho-N-acetylmuramoyl-L-alanyl-D-glutamyl-meso-2,6-diaminopimeloyl-D-alanyl-D-alanine + UDP-N-acetyl-alpha-D-glucosamine <=> Undecaprenyl-diphospho-N-acetylmuramoyl-(N-acetylglucosamine)-L-alanyl-D-glutamyl-meso-2,6-diaminopimeloyl-D-alanyl-D-alanine + UDP (R05032, EC 2.4.1.227). Catalysed by UDP-N-acetylglucosamine--N-acetylmuramyl-(pentapeptide) pyrophosphoryl-undecaprenol N-acetylglucosamine transferase: Psesu_0639.
- UDP-glucose <=> D-Glucose 1-phosphate. UDP-glucose + H2O <=> UMP + D-Glucose 1-phosphate (R00287, EC 3.6.1.9). Catalysed by nucleoside triphosphate diphosphatase: Psesu_0729.
- Sucrose <=> D-Glucose + D-Fructose. Sucrose + H2O <=> D-Fructose + D-Glucose (R00801, EC 3.2.1.20). Catalysed by alpha-glucosidase: Psesu_0476, Psesu_0888, Psesu_1109, Psesu_1110.
- alpha,alpha-Trehalose <=> D-Glucose. alpha,alpha-Trehalose + H2O <=> 2 D-Glucose (R00010, EC 3.2.1.28). Catalysed by alpha,alpha-trehalase: Psesu_2687.
- UDP-glucose <=> alpha,alpha'-Trehalose 6-phosphate. UDP-glucose + alpha-D-Glucose 6-phosphate <=> UDP + alpha,alpha'-Trehalose 6-phosphate (R02737, EC 2.4.1.15). Catalysed by trehalose 6-phosphate synthase: Psesu_0562.
- alpha,alpha'-Trehalose 6-phosphate <=> alpha,alpha-Trehalose. alpha,alpha'-Trehalose 6-phosphate + H2O <=> alpha,alpha-Trehalose + Orthophosphate (R02778, EC 3.1.3.12). Catalysed by trehalose 6-phosphate phosphatase: Psesu_0564.
- UDP-glucose <=> Cellulose. UDP-glucose + Cellulose <=> UDP + Cellulose (R02889, EC 2.4.1.12). Catalysed by cellulose synthase (UDP-forming): Psesu_2415.
- Cellobiose <=> D-Glucose. Cellobiose + H2O <=> 2 D-Glucose (R00306, EC 3.2.1.21). Catalysed by beta-glucosidase: Psesu_0070, Psesu_1579, Psesu_2561, Psesu_2923.
- Cellulose <=> Cellodextrin. Cellulose + H2O <=> Cellulose + Cellodextrin (R11307, EC 3.2.1.4). Catalysed by endoglucanase: Psesu_1198, Psesu_1546, Psesu_1585, Psesu_2689.
- Cellodextrin <=> Cellobiose. Cellodextrin + (n-2) H2O <=> (n-2) D-Glucose + Cellobiose (R02887, EC 3.2.1.21). Catalysed by beta-glucosidase: Psesu_0070, Psesu_1579, Psesu_2561, Psesu_2923.
- Cellodextrin <=> Cellobiose (R11308, EC 3.2.1.4). Catalysed by endoglucanase: Psesu_1198, Psesu_1546, Psesu_1585, Psesu_2689.
- beta-D-Glucoside <=> D-Glucose. beta-D-Glucoside + H2O <=> D-Glucose + ROH (R03527, EC 3.2.1.21). Catalysed by beta-glucosidase: Psesu_0070, Psesu_1579, Psesu_2561, Psesu_2923.
- L-Arabinono-1,4-lactone <=> L-Arabinonate. L-Arabinono-1,4-lactone + H2O <=> L-Arabinonate (R02526, EC 3.1.1.15). Catalysed by L-arabinonolactonase: Psesu_1037.
- L-Arabinonate <=> 2-Dehydro-3-deoxy-L-arabinonate. L-Arabinonate <=> 2-Dehydro-3-deoxy-L-arabinonate + H2O (R02522, EC 4.2.1.25). Catalysed by L-arabonate dehydrase: Psesu_0872.
- O-Succinyl-L-homoserine <=> 2-Oxobutanoate. O-Succinyl-L-homoserine + H2O <=> 2-Oxobutanoate + Succinate + Ammonia (R00999, EC 2.5.1.48). Catalysed by cystathionine gamma-synthase: Psesu_0759, Psesu_2656.
- O-Succinyl-L-homoserine <=> L-Homocysteine. O-Succinyl-L-homoserine + Hydrogen sulfide <=> L-Homocysteine + Succinate (R01288, EC 2.5.1.48). Catalysed by cystathionine gamma-synthase: Psesu_0759, Psesu_2656.
- L-Formylkynurenine <=> Formylanthranilate. L-Formylkynurenine + H2O <=> Formylanthranilate + L-Alanine (R03936, EC 3.7.1.3). Catalysed by kynureninase: Psesu_1686.
- Anthranilate <=> L-Kynurenine. L-Kynurenine + H2O <=> Anthranilate + L-Alanine (R00987, EC 3.7.1.3). Catalysed by kynureninase: Psesu_1686.
- 3-Hydroxyanthranilate <=> Cinnavalininate. 2 3-Hydroxyanthranilate + 4 Oxygen <=> Cinnavalininate + 2 Superoxide + 2 Hydrogen peroxide + 2 H+ (R02670, EC 1.11.1.21). Catalysed by catalase-peroxidase: Psesu_1006.
- Nicotinate D-ribonucleotide <=> Nicotinate. Nicotinate D-ribonucleotide + Diphosphate + ADP + Orthophosphate <=> Nicotinate + 5-Phospho-alpha-D-ribose 1-diphosphate + ATP + H2O + H+ (R01724, EC 6.3.4.21). Catalysed by nicotinate phosphoribosyltransferase: Psesu_2418.
- Nicotinate <=> Nicotinamide. Nicotinamide + H2O <=> Nicotinate + Ammonia (R01268, EC 3.5.1.19). Catalysed by nicotinamidase/pyrazinamidase: Psesu_0060.
- Nicotinate D-ribonucleotide <=> Deamino-NAD+. Deamino-NAD+ + H2O <=> AMP + Nicotinate D-ribonucleotide (R03004, EC 3.6.1.22, 3.6.1.9). Catalysed by NAD+ diphosphatase: Psesu_0392; nucleoside triphosphate diphosphatase: Psesu_0729.
- Nicotinate D-ribonucleotide <=> Nicotinate D-ribonucleoside. Nicotinate D-ribonucleotide + H2O <=> Nicotinate D-ribonucleoside + Orthophosphate (R03346, EC 3.1.3.5). Catalysed by 5'-nucleotidase: Psesu_1459; 5'/3'-nucleotidase: Psesu_0792.
- NAD+ <=> NADP+. ATP + NAD+ <=> ADP + NADP+ (R00104, EC 2.7.1.23). Catalysed by NAD+ kinase: Psesu_1457.
- NAD+ <=> Nicotinamide. NAD+ + Histone N6-acetyl-L-lysine + H2O <=> Nicotinamide + Histone-L-lysine + O-Acetyl-ADP-ribose + H+ (R10633, EC 2.3.1.286). Catalysed by NAD-dependent protein deacetylase/lipoamidase: Psesu_0917.
- NAD+ <=> Nicotinamide. NAD+ + Protein N6-acetyl-L-lysine + H2O <=> Nicotinamide + Protein lysine + O-Acetyl-ADP-ribose + H+ (R10634, EC 2.3.1.286). Catalysed by NAD-dependent protein deacetylase/lipoamidase: Psesu_0917.
- NAD+ <=> NADP+. NADPH + NAD+ + H+ <=> NADP+ + NADH + H+ (R13176, EC 7.1.1.1). Catalysed by proton-translocating NAD(P)+ transhydrogenase subunit alpha: Psesu_2372, Psesu_2376; proton-translocating NAD(P)+ transhydrogenase subunit beta: Psesu_2370.
- dGDP <=> dGTP. dGTP + Pyruvate <=> dGDP + Phosphoenolpyruvate (R01858, EC 2.7.1.40). Catalysed by pyruvate kinase: Psesu_2403.
- dGDP <=> dGMP. ATP + dGMP <=> ADP + dGDP (R02090, EC 2.7.4.8). Catalysed by guanylate kinase: Psesu_0536.
- dCDP <=> dCMP. ATP + dCMP <=> ADP + dCDP (R01665, EC 2.7.4.25). Catalysed by CMP/dCMP kinase: Psesu_1383.
- 4-Methyl-2-oxopentanoate <=> L-Leucine. L-Leucine + H2O + NAD+ <=> 4-Methyl-2-oxopentanoate + Ammonia + NADH + H+ (R01088, EC 1.4.1.9). Catalysed by leucine dehydrogenase: Psesu_1633.
- Links Enzyme N6-(lipoyl)lysine + 4-Methyl-2-oxopentanoate and [Dihydrolipoyllysine-residue (2-methylpropanoyl)transferase] S-(3-methylbutanoyl)dihydrolipoyllysine. 4-Methyl-2-oxopentanoate + Enzyme N6-(lipoyl)lysine <=> [Dihydrolipoyllysine-residue (2-methylpropanoyl)transferase] S-(3-methylbutanoyl)dihydrolipoyllysine + CO2 (R01702, EC 1.2.4.4). Catalysed by 2-oxoisovalerate dehydrogenase E1 component subunit alpha: Psesu_2521; 2-oxoisovalerate dehydrogenase E1 component subunit beta: Psesu_2522; 2-oxoisovalerate dehydrogenase E1 component: Psesu_1742.
- 1,4-beta-D-Mannan <=> D-Mannose. 1,4-beta-D-Mannan + (n-1) H2O <=> n D-Mannose (R01332, EC 3.2.1.78). Catalysed by mannan endo-1,4-beta-mannosidase: Psesu_0448.
- L-Alanine <=> Pyruvate. L-Alanine + NAD+ + H2O <=> Pyruvate + Ammonia + NADH + H+ (R00396, EC 1.4.1.1). Catalysed by alanine dehydrogenase: Psesu_2113.
- L-Alanine <=> D-Alanine (R00401, EC 5.1.1.1). Catalysed by alanine racemase: Psesu_0292.
- 4-Guanidinobutanal <=> 4-Guanidinobutanoate. 4-Guanidinobutanal + NAD+ + H2O <=> 4-Guanidinobutanoate + NADH + H+ (R03177, EC 1.2.1.54). Catalysed by 4-guanidinobutyraldehyde dehydrogenase / NAD-dependent aldehyde dehydrogenase: Psesu_2109.
- Indole <=> L-Tryptophan. L-Serine + Indole <=> L-Tryptophan + H2O (R00674, EC 4.2.1.20). Catalysed by tryptophan synthase alpha chain: Psesu_1934; tryptophan synthase beta chain: Psesu_1935.
- Pyridoxal phosphate <=> Pyridoxamine phosphate. Pyridoxamine phosphate + H2O + Oxygen <=> Pyridoxal phosphate + Ammonia + Hydrogen peroxide (R00277, EC 1.4.3.5). Catalysed by pyridoxamine 5'-phosphate oxidase: Psesu_0776.
- Pyridoxamine phosphate <=> Pyridoxamine. ATP + Pyridoxamine <=> ADP + Pyridoxamine phosphate (R02493, EC 2.7.1.35). Catalysed by pyridoxine kinase: Psesu_1653.
- D-Gluconic acid <=> D-Glucono-1,5-lactone. D-Glucono-1,5-lactone + H2O <=> D-Gluconic acid (R01519, EC 3.1.1.17). Catalysed by gluconolactonase: Psesu_2945.
- D-Gluconic acid <=> 6-Phospho-D-gluconate. ATP + D-Gluconic acid <=> ADP + 6-Phospho-D-gluconate (R01737, EC 2.7.1.12). Catalysed by gluconokinase: Psesu_2859.
- 2-Dehydro-3-deoxy-D-gluconate <=> (4S)-4,6-Dihydroxy-2,5-dioxohexanoate. 2-Dehydro-3-deoxy-D-gluconate + NAD+ <=> (4S)-4,6-Dihydroxy-2,5-dioxohexanoate + NADH + H+ (R01542, EC 1.1.1.127). Catalysed by 2-dehydro-3-deoxy-D-gluconate 5-dehydrogenase: Psesu_0017.
- O-Phospho-L-serine <=> L-Cysteine. O-Phospho-L-serine + Hydrogen sulfide <=> L-Cysteine + Orthophosphate (R07274, EC 2.5.1.47). Catalysed by cysteine synthase: Psesu_0459, Psesu_2846.
- Thymidine <=> dTMP. ATP + Thymidine <=> ADP + dTMP (R01567, EC 2.7.1.21). Catalysed by thymidine kinase: Psesu_2901.
- dTTP <=> dTMP. dTTP + H2O <=> dTMP + Diphosphate (R11323, EC 3.6.1.9, 3.6.1.-). Catalysed by nucleoside triphosphate diphosphatase: Psesu_0729; nucleoside triphosphate pyrophosphatase: Psesu_2228.
- dTMP <=> Thymine. dTMP + H2O <=> Thymine + 2-Deoxy-D-ribose 1-phosphate (R12956, EC 3.2.2.10). Catalysed by pyrimidine/purine-5'-nucleotide nucleosidase: Psesu_0846.
- Thymidine <=> dTMP. dTMP + H2O <=> Thymidine + Orthophosphate (R01569, EC 3.1.3.5). Catalysed by 5'-nucleotidase: Psesu_1459; 5'/3'-nucleotidase: Psesu_0792.
- 7,8-Diaminononanoate <=> 8-Amino-7-(carboxyamino)nonanoate. 7,8-Diaminononanoate + CO2 <=> 8-Amino-7-(carboxyamino)nonanoate (R12933, EC 6.3.3.3). Catalysed by dethiobiotin synthetase: Psesu_2473.
- 3-Hydroxypimeloyl-CoA <=> 3-Oxopimeloyl-CoA. 3-Hydroxypimeloyl-CoA + NAD+ <=> 3-Oxopimeloyl-CoA + NADH + H+ (R05305, EC 1.1.1.35). Catalysed by 3-hydroxyacyl-CoA dehydrogenase / enoyl-CoA hydratase / 3-hydroxybutyryl-CoA epimerase: Psesu_1994; 3-hydroxyacyl-CoA dehydrogenase: Psesu_1392.
- 3-Oxopimeloyl-CoA <=> Glutaryl-CoA. 3-Oxopimeloyl-CoA + CoA <=> Glutaryl-CoA + Acetyl-CoA (R05586, EC 2.3.1.16). Catalysed by acetyl-CoA acyltransferase: Psesu_1391.
- Biotin <=> Biotinyl-5'-AMP. ATP + Biotin <=> Diphosphate + Biotinyl-5'-AMP (R01074, EC 6.3.4.15). Catalysed by BirA family transcriptional regulator, biotin operon repressor / biotin---[acetyl-CoA-carboxylase] ligase: Psesu_2534.
- Biotinyl-5'-AMP <=> Holo-[carboxylase]. Biotinyl-5'-AMP + Apo-[carboxylase] <=> AMP + Holo-[carboxylase] (R05145, EC 6.3.4.15). Catalysed by BirA family transcriptional regulator, biotin operon repressor / biotin---[acetyl-CoA-carboxylase] ligase: Psesu_2534.
- HCO3- <=> CO2. HCO3- + H+ <=> CO2 + H2O (R10092, EC 4.2.1.1). Catalysed by carbonic anhydrase: Psesu_1684.
- Maltose <=> D-Glucose. Maltose + H2O <=> 2 D-Glucose (R00028, EC 3.2.1.20). Catalysed by alpha-glucosidase: Psesu_0476, Psesu_0888, Psesu_1109, Psesu_1110.
- S-Adenosyl-L-homocysteine <=> S-Inosyl-L-homocysteine. S-Adenosyl-L-homocysteine + H2O <=> S-Inosyl-L-homocysteine + Ammonia (R00193, EC 3.5.4.28). Catalysed by 5-methylthioadenosine/S-adenosylhomocysteine deaminase: Psesu_1209.
- 7,8-Dihydrobiopterin <=> Biopterin. 7,8-Dihydrobiopterin + NADP+ <=> Biopterin + NADPH + H+ (R12644, EC 1.5.1.33). Catalysed by pteridine reductase: Psesu_0202.
- Tetrahydrobiopterin <=> Biopterin. Tetrahydrobiopterin + 2 NADP+ <=> Biopterin + 2 NADPH + 2 H+ (R01812, EC 1.5.1.33). Catalysed by pteridine reductase: Psesu_0202.
- Tetrahydrobiopterin <=> 4a-Hydroxytetrahydrobiopterin. L-Phenylalanine + Tetrahydrobiopterin + Oxygen <=> L-Tyrosine + 4a-Hydroxytetrahydrobiopterin (R07211, EC 1.14.16.1). Catalysed by phenylalanine-4-hydroxylase: Psesu_0042.
- 4a-Hydroxytetrahydrobiopterin <=> Dihydrobiopterin. 4a-Hydroxytetrahydrobiopterin <=> Dihydrobiopterin + H2O (R04734, EC 4.2.1.96). Catalysed by 4a-hydroxytetrahydrobiopterin dehydratase: Psesu_1707.
- Tetrahydrobiopterin <=> 7,8-Dihydrobiopterin. Tetrahydrobiopterin + NADP+ <=> 7,8-Dihydrobiopterin + NADPH + H+ (R11765, EC 1.5.1.3, 1.5.1.33). Catalysed by dihydrofolate reductase: Psesu_0549; pteridine reductase: Psesu_0202.
- Naringenin <=> Naringenin 7-O-beta-D-glucoside. Naringenin 7-O-beta-D-glucoside + H2O <=> Naringenin + beta-D-Glucose (R13081, EC 3.2.1.21). Catalysed by beta-glucosidase: Psesu_0070, Psesu_1579, Psesu_2561, Psesu_2923.
- (S)-4-Hydroxymandelonitrile <=> Dhurrin. Dhurrin + H2O <=> (S)-4-Hydroxymandelonitrile + beta-D-Glucose (R10035, EC 3.2.1.21). Catalysed by beta-glucosidase: Psesu_0070, Psesu_1579, Psesu_2561, Psesu_2923.
- S-(Hydroxymethyl)glutathione <=> S-Formylglutathione. S-(Hydroxymethyl)glutathione + NAD+ <=> S-Formylglutathione + NADH + H+ (R06983, EC 1.1.1.284). Catalysed by S-(hydroxymethyl)glutathione dehydrogenase / alcohol dehydrogenase: Psesu_2747.
- S-Formylglutathione <=> Formate. S-Formylglutathione + H2O <=> Formate + Glutathione (R00527, EC 3.1.2.12). Catalysed by S-formylglutathione hydrolase: Psesu_2745.
- Molybdoenzyme molybdenum cofactor <=> Guanylyl molybdenum cofactor. Molybdoenzyme molybdenum cofactor + GTP <=> Guanylyl molybdenum cofactor + Diphosphate (R11581, EC 2.7.7.77). Catalysed by molybdenum cofactor guanylyltransferase: Psesu_1401.
- Propanoate <=> Propanoyl-CoA. ATP + Propanoate + CoA <=> AMP + Diphosphate + Propanoyl-CoA (R00925, EC 6.2.1.1, 6.2.1.17). Catalysed by acetyl-CoA synthetase: Psesu_0239; propionyl-CoA synthetase: Psesu_2301.
- D-Tagatose 6-phosphate <=> D-Tagatose 1,6-bisphosphate. D-Tagatose 6-phosphate + ATP <=> D-Tagatose 1,6-bisphosphate + ADP (R03236, EC 2.7.1.11). Catalysed by ATP-dependent phosphofructokinase / diphosphate-dependent phosphofructokinase: Psesu_2636.
- myo-Inositol 4-phosphate <=> myo-Inositol. myo-Inositol 4-phosphate + H2O <=> myo-Inositol + Orthophosphate (R01186, EC 3.1.3.25). Catalysed by myo-inositol-1(or 4)-monophosphatase: Psesu_1867.
- N-Carbamoylputrescine <=> Putrescine. N-Carbamoylputrescine + H2O <=> Putrescine + CO2 + Ammonia (R01152, EC 3.5.1.53). Catalysed by N-carbamoylputrescine amidase: Psesu_1379.
- 4-Aminobutyraldehyde <=> 4-Aminobutanoate. 4-Aminobutyraldehyde + NAD+ + H2O <=> 4-Aminobutanoate + NADH + H+ (R02549, EC 1.2.1.-). Catalysed by 4-guanidinobutyraldehyde dehydrogenase / NAD-dependent aldehyde dehydrogenase: Psesu_2109.
- Putrescine <=> 4-Aminobutyraldehyde. Putrescine + Pyruvate <=> 4-Aminobutyraldehyde + L-Alanine (R08714, EC 2.6.1.113). Catalysed by putrescine---pyruvate transaminase: Psesu_2074.
- 3,4-Dihydroxymandelaldehyde <=> 3,4-Dihydroxyphenylethyleneglycol. 3,4-Dihydroxyphenylethyleneglycol + NAD+ <=> 3,4-Dihydroxymandelaldehyde + NADH + H+ (R04880, EC 1.1.1.1). Catalysed by S-(hydroxymethyl)glutathione dehydrogenase / alcohol dehydrogenase: Psesu_2747.
- Creatinine <=> N-Methylhydantoin. Creatinine + H2O <=> N-Methylhydantoin + Ammonia (R02922, EC 3.5.4.21). Catalysed by cytosine/creatinine deaminase: Psesu_0267.
